One subsystem of AGORA2 Bacteroides cellulosilyticus CL02T12C19, a genome-scale metabolic model of Bacteroides cellulosilyticus CL02T12C19, version 2.01: 26 reactions and 37 genes.

1. 1-Pyrroline-4-hydroxy-2-carboxylate aminohydrolase (decyclizing), EC 3.5.4.22
   1-Pyrroline-4-hydroxy-2-carboxylate + H2O + H+ <=> 2,5-Dioxopentanoate + Ammonium  (cytosol)
   Genes: HMPREF1062_RS11605

2. 5-Aminopentanoate:lipoate oxidoreductase (cyclizing), EC 1.4.1.12, 1.21.4.1
   5-Aminopentanoate + Lipoate <=> dihydrolipoate + H+ + D-proline  (cytosol)
   Genes: INE78_RS11080 [WP_007217310.1]

3. 5-deoxyadenosine nuclosidase
   5-Deoxyadenosine + H2O => 5-deoxyribose + Adenine  (cytosol)

4. N-acetylornithine carbamoyltransferase, EC 2.1.3.9
   N(2)-acetyl-L-ornithine + Carbamoyl phosphate => N-Acetyl-L-citrulline + phosphate  (cytosol)
   Genes: HMPREF1062_RS11470 or (INE78_RS13860 [WP_007217731.1] or HMPREF1062_RS16050)

5. acetylornithine transaminase, EC 2.6.1.11
   N(2)-acetyl-L-ornithine + 2-Oxoglutarate <=> 2-acetamido-5-oxopentanoate + L-glutamate  (cytosol)
   Genes: 997874.3.2480_7.peg

6. 2,5-Diaminopentanoate:2-oxoglutarate aminotransferase
   2-Oxoglutarate + Ornithine <=> 5-amino-2-oxopentanoic acid + L-glutamate  (cytosol)
   Genes: INE78_RS19095 [WP_007218639.1]

7. glutamate 5-kinase, EC 2.7.2.11
   ATP + L-glutamate => ADP + L-Glutamate 5-phosphate  (cytosol)
   Genes: 997874.3.2446.peg

8. Glutamate-5-semialdehyde dehydrogenase, reversible, EC 1.2.1.41
   L-Glutamate 5-phosphate + H+ + NADPH <=> L-Glutamate 5-semialdehyde + NADP+ + phosphate  (cytosol)
   Genes: 997874.3.2429.peg

9. ornithine transacetylase, EC 2.3.1.35
   N(2)-acetyl-L-ornithine + L-glutamate <=> N-acetyl-L-glutamate(2-) + Ornithine  (cytosol)
   Genes: 997874.3.2164_17.peg or 997874.3.2165_17.peg or 997874.3.2294_17.peg

10. acetylglutamate kinase, EC 2.7.2.8
   N-acetyl-L-glutamate(2-) + ATP => N-acetyl-L-gamma-glutamyl phosphate(3-) + ADP  (cytosol)
   Genes: (WP_007216836.1 or HMPREF1062_RS10165) or (HMPREF1062_RS10165 or WP_007216836.1)

11. L-Arginine:glycine amidinotransferase
   4-Aminobutanoate + L-arginine <=> 4-Guanidinobutanoate + Ornithine  (cytosol)
   Genes: HMPREF1062_RS14380

12. arginine decarboxylase, EC 4.1.1.19
   L-arginine + H+ => agmatinium(2+) + CO2  (cytosol)
   Genes: HMPREF1062_RS10160 or speA [WP_007210943.1]

13. Agmantine deiminase, EC 3.5.3.12
   agmatinium(2+) + H2O => N-Carbamoylputrescine + Ammonium  (cytosol)
   Genes: HMPREF1062_RS21650

14. Creatinine iminohydrolase
   creatinine + H2O + H+ <=> N-Methylhydantoin + Ammonium  (cytosol)
   Genes: HMPREF1062_RS12525

15. L-Erythro-4-Hydroxyglutamate:2-Oxoglutarate Aminotransferase, EC 2.6.1.1
   2-Oxoglutarate + erythro-4-hydroxy-L-glutamate(1-) => 4-hydroxy-2-oxoglutarate(2-) + L-glutamate  (cytosol)
   Genes: HMPREF1062_RS23395 or HMPREF1062_RS07810 or INE78_RS06020 [WP_007216820.1] or WP_007217245.1 or INE78_RS19495 [WP_007209884.1] or HMPREF1062_RS12530 or HMPREF1062_RS18500

16. 2-dehydro-3-deoxy-phosphogluconate aldolase, EC 4.1.2.14
   4-hydroxy-2-oxoglutarate(2-) <=> glyoxylate + Pyruvate  (cytosol)
   Genes: (HMPREF1062_RS22430 and HMPREF1062_RS22430) or HMPREF1062_RS22430

17. gamma-glutamyl-gamma aminobutyric acid dehydrogenase, EC 1.2.1.-
   gamma-glutamyl-gamma-butyraldehyde + H2O + NADP+ <=> gamma-glutamyl-gamma aminobutyric acid + 2 H+ + NADPH  (cytosol)
   Genes: INE78_RS07300 [WP_007217016.1] or HMPREF1062_RS11245

18. Gamma-glutamyl-gamma aminobutyric acid dehydrogenase, NAD, EC 1.2.1.-
   gamma-glutamyl-gamma-butyraldehyde + H2O + NAD+ <=> gamma-glutamyl-gamma aminobutyric acid + 2 H+ + NADH  (cytosol)
   Genes: INE78_RS07300 [WP_007217016.1] or HMPREF1062_RS11245

19. S-Adenosyl-L-methionine:[myelin-basic-protein]-arginine N-omega methyltransferase
   S-Adenosyl-L-methionine + [Myeline basic protein] L-arginine <=> S-Adenosyl-L-homocysteine + H+ + [Myeline basic protein] N(omega)-methyl-L-arginine  (cytosol)
   Genes: WP_007217568.1

20. methylthioadenosine nucleosidase, EC 3.2.2.16
   5-Methylthioadenosine + H2O => 5-Methylthio-D-ribose + Adenine  (cytosol)
   Genes: HMPREF1062_RS03740 and HMPREF1062_RS03740

21. L-ProlineNADP+ 5-oxidoreductase, EC 1.5.1.2
   NADP+ + L-proline <=> 1-Pyrroline-5-carboxylate + 2 H+ + NADPH  (cytosol)
   Genes: proC [WP_007217094.1] or HMPREF1062_RS11720

22. L-ProlineNAD+ 5-Oxidoreductase, EC 1.5.1.2, 1.5.99.8
   NAD+ + L-proline => 1-Pyrroline-5-carboxylate + 2 H+ + NADH  (cytosol)
   Genes: proC [WP_007217094.1] or HMPREF1062_RS11720

23. Spermidine:putrescine 4-aminobutyltransferase
   Putrescine + Spermidine <=> trimethylenediaminium + Homospermidine  (cytosol)
   Genes: WP_007217527.1 or WP_007214887.1

24. Spermidine acetyltransferase, EC 2.3.1.57
   Acetyl-CoA + Spermidine => N(1)-acetylspermidinium(2+) + CoA + H+  (cytosol)
   Genes: HMPREF1062_RS18480

25. Spermidine acetyltransferase (N8), EC 2.3.1.57, 2.6.1.29
   Acetyl-CoA + Spermidine => CoA + H+ + N(8)-acetylspermidinium(2+)  (cytosol)
   Genes: HMPREF1062_RS18480

26. urease, EC 3.5.1.5
   H2O + 2 H+ + Urea => CO2 + 2 Ammonium  (cytosol)
   Genes: HMPREF1062_RS21645

Subsystem: Arginine and proline metabolism